NbombycisCQ1 (maureencarey/paradigm): Exchange and demand reactions
Organism: an organism or community that the file does not name
157 reactions.

Boundary reactions, cytosol, both ways: lipid.
Boundary reactions, extracellular space, both ways: D-Alanyl-D-alanine; L-Arabinose; L-Aspartate; L-Cysteine; Dodecanoate (n-C12:0); Phosphoethanolamine KDO(2)-lipid (A); Iron (Fe3+); Fe-enterobactin; Hydrogen peroxide; Isethionic acid; Potassium; Sodium; (O16 antigen)x4 core oligosaccharide lipid A; Protoheme C34H30FeN4O4; Putrescine; Taurine C2H7NO3S; Tetradecanoate (n-C14:0); Zinc; H+; Citrate; Cold adapted KDO(2)-lipid (A); Core oligosaccharide lipid A diphosphate; Reduced glutathione; Magnesium; Manganese; Molybdate; Octadecenoate (n-C18:1); Ornithine; Phosphate; Sulfate; Sulfoacetate; Trehalose; KDO(2)-lipid IV(A); H2O; Ergosterol; Hexadecanoate (n-C16:0); Hexadecenoate (n-C16:1); Octadecanoate (n-C18:0); L-Glutamate; Sulfite; Zymosterol; Salicin; D-Glucose; Spermidine; D-Xylose; Thiosulfate; Calcium; L-Arginine; D-Galactose; D-Methionine; Fe2+; Cys Gly; L-Glutamine; Nickel; Two linked disacharide pentapeptide and tripeptide murein units (uncrosslinked, middle of chain); Phosphatidylethanolamine (18:0/18:2(9Z,12Z)); Phosphatidylethanolamine (18:1(11Z)/18:2(9Z,12Z)); Phosphatidylethanolamine (18:1(11Z)/18:3(5Z,9Z,12Z)); Phosphatidylethanolamine (18:1(9Z)/18:1(9Z)); Phosphatidylethanolamine (18:1(9Z)/18:4(5Z,9Z,12Z,15Z)); Phosphatidylglycerophosphate (1-(11Z)-octadecenoyl,2-hexadecanoyl, 18:1(11Z)/16:0); R Acetoin; Cadmium; Ethanesulfonate; Butanesulfonate; Hexanesulfonate; Isethionate; L-Cysteate; L-Methionine; Methanesulfonate; Decanoate (n-C10:0); L-Prolinylglycine; Butanesulfonate; (enterobacterial common antigen)x4 core oligosaccharide lipid A; Ethanesulfonate; Hexanoate (n-C6:0); Indole; Core oligosaccharide lipid A; KDO(2)-lipid (A); Octanoate (n-C8:0); Tungstate; Fecosterol; Peptide; Salmochelin-S2-Fe-III; Salmochelin-S4-Fe-III; 1' Phosphoethanolamin lipidIVa; Cellobiose; Chromate; Beta-1,3/1,4-glucan (Barley, n=6, Glc beta1->3,4 Glc); Beta-1,3/1,4-glucan (Barley, n=4, Glc beta1->3,4 Glc); Two disacharide linked murein units, pentapeptide corsslinked tripeptide (A2pm->A2pm) (middle of chain); 1-Phosphatidyl-D-myo-inositol (1-(9Z)-octadecenoyl,2-hexadecanoyl, 18:1(9Z)/16:0); Phosphatidylethanolamine (18:0/18:1(9Z)); Phosphatidylethanolamine (18:1(9Z)/18:2(9Z,12Z)); Phosphatidylglycerol (1-(11Z)-octadecenoyl,2-hexadecanoyl, 18:1(11Z)/16:0); Phosphatidylglycerol (1-(9Z)-octadecenoyl,2-hexadecanoyl, 18:1(9Z)/16:0); Phosphatidylglycerophosphate (1-(9Z)-octadecenoyl,2-hexadecanoyl, 18:1(9Z)/16:0); L methionine R oxide; L Methionine S oxide; Ferrichrome C24H38FeN9O11; Sulfoacetate; Oxidized glutathione; Tetradecenoate (n-C14:1); 4-Amino-4-deoxy-L-arabinose modified core oligosaccharide lipid A; Ferric 2,3-dihydroxybenzoylserine; Episterol; Co2+; Phosphatidylethanolamine (18:0/18:3(5Z,9Z,12Z)); Phosphatidylethanolamine (18:0/18:4(5Z,9Z,12Z,15Z)); Phosphatidylethanolamine (18:1(11Z)/18:1(9Z)); Phosphatidylethanolamine (18:1(11Z)/18:4(5Z,9Z,12Z,15Z)); Phosphatidylethanolamine (18:2(9Z,12Z)/18:3(5Z,9Z,12Z)); MOPS; Lanosterol; 1-Phosphatidyl-D-myo-inositol (1-(11Z)-octadecenoyl,2-hexadecanoyl, 18:1(11Z)/16:0); Phosphatidylethanolamine (18:1(9Z)/18:3(5Z,9Z,12Z)); Phosphatidylglycerol (ditetradec-7-enoyl, n-C14:1); Phosphatidylglycerol (dioctadecanoyl, n-C18:0); Phosphatidylglycerophosphate (ditetradecanoyl, n-C14:0); 1,2-didodecanoyl-sn-glycerol 3-phosphate; 1,2-dioctadecanoyl-sn-glycerol 3-phosphate; 1,2-dioctadec-11-enoyl-sn-glycerol 3-phosphate; Phosphatidylethanolamine (didodecanoyl, n-C12:0); Phosphatidylethanolamine (dioctadecanoyl, n-C18:0); Phosphatidylethanolamine (dioctadec-11-enoyl, n-C18:1); Two linked disacharide tripeptide murein units (uncrosslinked, middle of chain); Two disacharide linked murein units, tripeptide crosslinked tripeptide (A2pm->A2pm) (middle of chain); 1,2-ditetradec-7-enoyl-sn-glycerol 3-phosphate; Heptosyl-glucosyl-heptosyl-heptosyl-kdo2-lipidA; Heptosyl-glucosyl-heptosyl-heptosyl-kdo2-lipidA (glucosediamine); 1,2-ditetradecanoyl-sn-glycerol 3-phosphate; 1,2-dihexadecanoyl-sn-glycerol 3-phosphate; Periplasmic lipid A binding protein; 1' Phosphoethanolamin lipidIVa; Phosphatidylethanolamine (ditetradecanoyl, n-C14:0); Phosphatidylethanolamine (dihexadecanoyl, n-C16:0); Phosphatidylethanolamine (dihexadec-9enoyl, n-C16:1); Phosphatidylglycerol (dihexadecanoyl, n-C16:0); Phosphatidylglycerol (didodecanoyl, n-C12:0); Phosphatidylglycerophosphate (didodecanoyl, n-C12:0); Phosphatidylglycerol (ditetradecanoyl, n-C14:0); Phosphatidylglycerophosphate (ditetradec-7-enoyl, n-C14:1); Phosphatidylglycerol (dioctadec-11-enoyl, n-C18:1); Phosphatidylglycerophosphate (dihexadec-9-enoyl, n-C16:1); Phosphatidylglycerophosphate (dioctadecanoyl, n-C18:0); 1,2-dihexadec-9-enoyl-sn-glycerol 3-phosphate; Phosphatidylethanolamine (ditetradec-7-enoyl, n-C14:1); Phosphatidylglycerol (dihexadec-9-enoyl, n-C16:1); Phosphatidylglycerophosphate (dihexadecanoyl, n-C16:0); Phosphatidylglycerophosphate (dioctadec-11-enoyl, n-C18:1).
Boundary reactions, extracellular space, both ways: L-Valine; L-Threonine; Adenosine 3',5'-bisphosphate; L-Histidine; L-Leucine.
Boundary reactions, extracellular, both ways: protein.